One subsystem of Path2Models BMID000000141599, a genome-scale metabolic model of Ailuropoda melanoleuca: 98 reactions and 169 genes.
The model assigns no subsystems; reactions are grouped by the KEGG pathway of their KEGG reaction, so a group may be only a fragment of its pathway. Arrows are two-way because the pipeline did not curate directions.

reaction | equation | compartment | EC | gene rule | PMID
ATP:pyruvate 2-O-phosphotransferase | pyruvate + ATP <=> H(+) + ADP + phosphoenolpyruvate | intracellular | 2.7.1.40 | 100472106 or PKLR or LOC100463597 or NME7 or NME6 or NME4 or NME5 | -
GTP:pyruvate 2-O-phosphotransferase | H(+) + pyruvate + GTP <=> H(+) + GDP(2-) + phosphoenolpyruvate | intracellular | 2.7.1.40 | 100472106 or PKLR or LOC100463597 or NME7 or NME6 or NME4 or NME5 | -
2'-Deoxyguanosine 5'-diphosphate:oxidized-thioredoxin 2'-oxidoreductase | thioredoxin + GDP(2-) <=> thioredoxin disulfide + H2O + dGDP | intracellular | 1.17.4.1 | RRM2B or RRM1 or RRM2 | -
ATP:dGDP phosphotransferase | H(+) + ATP + dGDP <=> dGTP(3-) + ADP | intracellular | 2.7.4.6 | LOC100463597 or NME7 or NME6 or NME4 or NME5 or 100472106 or PKLR | -
Deoxyguanosine 5'-triphosphate:DNA deoxynucleotidyltransferase (DNA-directed) | diphosphate(3-) + DNA <=> dGTP(3-) + DNA | intracellular | 2.7.7.7 | POLD4 or PRIM2 or POLA1 or POLD1 or POLA2 or POLE or POLD3 or POLE2 or PRIM1 or POLD2 or POLE3 or POLE4 or REV3L or POLG2 or POLG | -
2'-Deoxyguanosine 5'-triphosphate diphosphohydrolase | H2O + dGTP(3-) <=> H(+) + diphosphate(3-) + dGMP(2-) | intracellular | 3.5.4.25, 3.6.1.-, 3.6.1.19, 3.6.1.23, 3.6.1.55, 3.6.1.56 | ITPA | -
2'-Deoxyguanosine 5'-monophosphate phosphohydrolase | H2O + dGMP(2-) <=> 2'-deoxyguanosine + phosphate | intracellular | 3.1.3.2, 3.1.3.31, 3.1.3.5, 3.1.3.6, 3.6.1.11 | NT5E or NT5C1A or NT5C1B or NT5M or NT5C3A or NT5C2 or NT5C3B or NT5C or DGUOK | -
Deoxyguanosine:orthophosphate ribosyltransferase | guanine + 2-deoxy-alpha-D-ribose 1-phosphate(2-) <=> 2'-deoxyguanosine + phosphate | intracellular | 2.4.2.1, 2.4.2.4 | PNP | -
ATP:deoxyguanosine 5'-phosphotransferase | H(+) + dGMP(2-) + ADP <=> ATP + 2'-deoxyguanosine | intracellular | 2.7.1.113, 2.7.1.74 | DGUOK or NT5E or NT5C1A or NT5C1B or NT5M or NT5C3A or NT5C2 or NT5C3B or NT5C | -
5-phosphoribosylamine:diphosphate phospho-alpha-D-ribosyltransferase (glutamate-amidating) | H2O + L-glutamine zwitterion + 5-phosphoribosyl diphosphate <=> diphosphate(3-) + 5-phosphonato-D-ribosylaminium(1-) + L-glutamate | intracellular | 2.4.2.14 | PPAT | -
Xanthosine-5'-phosphate:L-glutamine amido-ligase (AMP-forming) | H2O + 5'-xanthylate(2-) + ATP + L-glutamine zwitterion <=> 2 H(+) + diphosphate(3-) + GMP(3-) + AMP + L-glutamate | intracellular | 6.3.4.1, 6.3.5.2 | GMPS | -
5'-Phosphoribosylformylglycinamide:L-glutamine amido-ligase (ADP-forming) | H2O + ATP + L-glutamine zwitterion + N(2)-formyl-N(1)-(5-phospho-D-ribosyl)glycinamide(2-) <=> H(+) + 2-(Formamido)-N1-(5-prime-phosphoribosyl)acetamidine + ADP + L-glutamate + phosphate | intracellular | 6.3.5.3 | PFAS | -
2-(Formamido)-N1-(5-phosphoribosyl)acetamidine cyclo-ligase (ADP-forming) | H(+) + ATP + 2-(Formamido)-N1-(5-prime-phosphoribosyl)acetamidine <=> H(+) + 5-amino-1-(5-phosphonato-D-ribosyl)imidazol-3-ium + ADP + phosphate | intracellular | 6.3.3.1 | GART | -
1-(5-phospho-D-ribosyl)-5-amino-4-imidazolecarboxylate carboxy-lyase | 2 H(+) + 5-amino-1-(5-phosphonato-D-ribosyl)imidazole-4-carboxylate <=> CO(2) + 5-amino-1-(5-phosphonato-D-ribosyl)imidazol-3-ium | intracellular | 4.1.1.21 | PAICS | -
inosine-5'-phosphate:NADP+ oxidoreductase (aminating) | 2 H(+) + GMP(3-) + NADPH <=> IMP(2-) + NH4(+) + NADP(+) | intracellular | 1.6.6.8, 1.7.1.7 | GMPR or GMPR2 | -
IMP:L-aspartate ligase (GDP-forming) | H(+) + IMP(2-) + L-aspartate(1-) + GTP <=> 2 H(+) + GDP(2-) + N(6)-(1,2-dicarboxylatoethyl)-AMP(4-) + phosphate | intracellular | 6.3.4.4 | ADSS1 or ADSS2 | -
GDP phosphohydrolase | H2O + GDP(2-) <=> H(+) + GMP(3-) + phosphate | intracellular | 3.6.1.42, 3.6.1.5, 3.6.1.6 | ENTPD8 or ENTPD3 or ENTPD1 or ENTPD5 or ENTPD6 or ENTPD4 or LGALS3BP or LOC100477887 | -
Xanthosine-5'-phosphate:ammonia ligase (AMP-forming) | 2 H(+) + diphosphate(3-) + GMP(3-) + AMP <=> NH4(+) + 5'-xanthylate(2-) + ATP | intracellular | 6.3.4.1, 6.3.5.2 | GMPS | -
AMP aminohydrolase | H(+) + AMP + H2O <=> IMP(2-) + NH4(+) | intracellular | 3.5.4.17, 3.5.4.6 | AMPD1 or AMPD2 or AMPD3 | -
Inosine 5'-monophosphate phosphohydrolase | inosine + phosphate <=> IMP(2-) + H2O | intracellular | 3.1.3.1, 3.1.3.31, 3.1.3.5 | NT5E or NT5C1A or NT5C1B or NT5M or NT5C3A or NT5C2 or NT5C3B or NT5C | -
IDP phosphohydrolase | H2O + IDP <=> H(+) + IMP(2-) + phosphate | intracellular | 3.1.3.2, 3.1.3.31, 3.6.1.15, 3.6.1.42, 3.6.1.5, 3.6.1.6, 3.6.1.9, 3.6.4.9 | ENTPD8 or ENTPD3 or ENTPD1 or ENTPD5 or ENTPD6 or ENTPD4 or LGALS3BP or LOC100477887 or NUDT16 | -
IMP:NAD+ oxidoreductase | H(+) + NADH(2-) + 5'-xanthylate(2-) <=> IMP(2-) + H2O + NAD(+) | intracellular | 1.1.1.205 | IMPDH2 or IMPDH1 | -
IMP:diphosphate phospho-D-ribosyltransferase | hypoxanthine + 5-phosphoribosyl diphosphate <=> diphosphate(3-) + IMP(2-) | intracellular | 2.4.2.8 | HPRT1 or LOC100480823 | -
Inosine 5'-triphosphate pyrophosphohydrolase | H2O + ITP(3-) <=> H(+) + diphosphate(3-) + IMP(2-) | intracellular | 3.6.1.-, 3.6.1.19, 3.6.1.8 | ITPA | -
IMP 1,2-hydrolase (decyclizing) | IMP(2-) + H2O <=> 5-formamido-1-(5-phospho-D-ribosyl)imidazole-4-carboxamide(2-) | intracellular | 2.1.2.3, 3.5.4.10 | ATIC | -
10-Formyltetrahydrofolate:5'-phosphoribosyl-5-amino-4-imidazolecarboxamide formyltransferase | 10-formyltetrahydrofolate(2-) + 5-amino-1-(5-phospho-D-ribosyl)imidazole-4-carboxamide(2-) <=> 5-formamido-1-(5-phospho-D-ribosyl)imidazole-4-carboxamide(2-) + (6S)-5,6,7,8-tetrahydrofolate | intracellular | 2.1.2.3 | ATIC or MTHFD1 or MTHFD1L or GART | -
5-formaminoimidazole-4-carboxamide-1-beta-D-ribofuranosyl 5'-monophosphate synthetase | ATP + 5-amino-1-(5-phospho-D-ribosyl)imidazole-4-carboxamide(2-) + formate <=> 5-formamido-1-(5-phospho-D-ribosyl)imidazole-4-carboxamide(2-) + ADP + phosphate | intracellular | 6.3.4.- | ATIC | -
10-Formyltetrahydrofolate:5'-phosphoribosylglycinamide formyltransferase | H(+) + N(2)-formyl-N(1)-(5-phospho-D-ribosyl)glycinamide(2-) + (6S)-5,6,7,8-tetrahydrofolate <=> 10-formyltetrahydrofolate(2-) + N(1)-(5-phospho-D-ribosyl)glycinamide(1-) | intracellular | 2.1.2.2 | GART or MTHFD1 or ATIC or MTHFD1L | -
5-Phospho-D-ribosylamine:glycine ligase (ADP-forming) | H(+) + N(1)-(5-phospho-D-ribosyl)glycinamide(1-) + ADP + phosphate <=> glycine + ATP + 5-phosphonato-D-ribosylaminium(1-) | intracellular | 6.3.4.13 | GART | -
5'-Inosinate phosphoribohydrolase | hypoxanthine + D-ribose 5-phosphate <=> IMP(2-) + H2O | intracellular | 3.2.2.12 | HPRT1 or LOC100480823 | -
ATP diphosphate-lyase (cyclizing; 3',5'-cyclic-AMP-forming) | ATP <=> diphosphate(3-) + 3',5'-cyclic AMP(1-) | intracellular | 4.6.1.1 | ADCY7 or ADCY10 or LOC100468881 or ADCY3 or ADCY4 or ADCY1 or ADCY2 or ADCY8 or ADCY9 or ADCY5 | -
adenosine 3',5'-phosphate 5'-nucleotidohydrolase | H2O + 3',5'-cyclic AMP(1-) <=> H(+) + AMP | intracellular | 3.1.4.17, 3.1.4.53 | PDE1A or PDE11A or PDE10A or PDE4B or PDE7B or PDE7A or PDE4A or PDE4C or PDE1B or PDE1C or PDE2A or PDE8A or PDE3A or PDE3B | -
ATP:polynucleotide adenylyltransferase | ATP + A 3'-phosphopolynucleotide <=> diphosphate(3-) + A 3'-phosphopolynucleotide | intracellular | 2.7.7.19, 2.7.7.48, 2.7.7.6 | POLR3GL or POLR3G or POLR2A or POLR1A or POLR2H or POLR3K or POLR1F or POLR3F or POLR2C or POLR1D or POLR2F or POLR3D or POLR3A or POLR1C or POLR2D or POLR1E or POLR2I or POLR2E or POLR3H or POLR3B or POLR2K or POLR1H or POLR2J or POLR1B or POLR3E or POLR2G or POLR3C or POLR2B | -
polyribonucleotide:phosphate adenylyltransferase | A 3'-phosphopolynucleotide + phosphate <=> A 3'-phosphopolynucleotide + ADP | intracellular | 2.7.7.8 | PNPT1 | -
polyribonucleotide:phosphate guanylyltransferase | A 3'-phosphopolynucleotide + phosphate <=> GDP(2-) + A 3'-phosphopolynucleotide | intracellular | 2.7.7.8 | PNPT1 | -
GTP:RNA guanylyltransferase (DNA-directed) | A 3'-phosphopolynucleotide + GTP <=> diphosphate(3-) + A 3'-phosphopolynucleotide | intracellular | 2.7.7.48, 2.7.7.6 | POLR3GL or POLR3G or POLR2A or POLR1A or POLR2H or POLR3K or POLR1F or POLR3F or POLR2C or POLR1D or POLR2F or POLR3D or POLR3A or POLR1C or POLR2D or POLR1E or POLR2I or POLR2E or POLR3H or POLR3B or POLR2K or POLR1H or POLR2J or POLR1B or POLR3E or POLR2G or POLR3C or POLR2B | -
Deoxyadenosine 5'-triphosphate:DNA deoxynucleotidyltransferase (DNA-directed) | diphosphate(3-) + DNA <=> dATP + DNA | intracellular | 2.7.7.7 | POLD4 or PRIM2 or POLA1 or POLD1 or POLA2 or POLE or POLD3 or POLE2 or PRIM1 or POLD2 or POLE3 or POLE4 or REV3L or POLG2 or POLG | -
ATP:dADP phosphotransferase | ATP + dADP <=> dATP + ADP | intracellular | 2.7.4.6 | LOC100463597 or NME7 or NME6 or NME4 or NME5 or 100472106 or PKLR | -
dATP:pyruvate 2-O-phosphotransferase | pyruvate + dATP <=> H(+) + dADP + phosphoenolpyruvate | intracellular | 2.7.1.40 | 100472106 or PKLR or LOC100463597 or NME7 or NME6 or NME4 or NME5 | -
2'-Deoxyadenosine 5'-diphosphate:oxidized-thioredoxin 2'-oxidoreductase | thioredoxin + ADP <=> thioredoxin disulfide + H2O + dADP | intracellular | 1.17.4.1 | RRM2B or RRM1 or RRM2 | -
ATP:dAMP phosphotransferase | dADP + ADP <=> ATP + dAMP | intracellular | 2.7.4.11, 2.7.4.3 | AK4 or LOC100474078 or AK5 or AK2 or AK1 or AK7 | -
2'-Deoxyadenosine 5'-monophosphate phosphohydrolase | H2O + dAMP <=> 2'-deoxyadenosine + phosphate | intracellular | 3.1.3.5 | NT5E or NT5C1A or NT5C1B or NT5M or NT5C3A or NT5C2 or NT5C3B or NT5C | -
Deoxyadenosine aminohydrolase | H(+) + H2O + 2'-deoxyadenosine <=> NH4(+) + 2'-deoxyinosine | intracellular | 3.5.4.17, 3.5.4.4 | ADA | -
Deoxyinosine:orthophosphate ribosyltransferase | hypoxanthine + 2-deoxy-alpha-D-ribose 1-phosphate(2-) <=> phosphate + 2'-deoxyinosine | intracellular | 2.4.2.1, 2.4.2.4 | PNP | -
Adenosine aminohydrolase | H(+) + H2O + adenosine <=> NH4(+) + inosine | intracellular | 3.5.4.4 | ADA | -
inosine:phosphate alpha-D-ribosyltransferase | hypoxanthine + alpha-D-ribose 1-phosphate(2-) <=> inosine + phosphate | intracellular | 2.4.2.1, 2.4.2.15, 2.4.2.44 | PNP | -
Guanine aminohydrolase | H(+) + H2O + guanine <=> NH4(+) + 9H-xanthine | intracellular | 3.5.4.3 | GDA | -
Xanthine:oxygen oxidoreductase | hydrogen peroxide + 7,9-dihydro-1H-purine-2,6,8(3H)-trione <=> 9H-xanthine + H2O + dioxygen | intracellular | 1.17.3.2 | XDH | -
Hypoxanthine:oxygen oxidoreductase | H2O + hypoxanthine + dioxygen <=> 9H-xanthine + hydrogen peroxide | intracellular | 1.17.1.4, 1.17.3.2, 1.2.3.11 | XDH | -
Xanthosine:orthophosphate ribosyltransferase | 9H-xanthine + alpha-D-ribose 1-phosphate(2-) <=> xanthosine + phosphate | intracellular | 2.4.2.-, 2.4.2.1 | PNP | -
Xanthosine 5'-phosphate phosphohydrolase | H2O + 5'-xanthylate(2-) <=> xanthosine + phosphate | intracellular | 3.1.3.5 | NT5E or NT5C1A or NT5C1B or NT5M or NT5C3A or NT5C2 or NT5C3B or NT5C | -
XMP:pyrophosphate phosphoribosyltransferase | 9H-xanthine + 5-phosphoribosyl diphosphate <=> diphosphate(3-) + 5'-xanthylate(2-) | intracellular | 2.4.2.22, 2.4.2.8 | HPRT1 or LOC100480823 | -
AMP:diphosphate phospho-D-ribosyltransferase | adenine + 5-phosphoribosyl diphosphate <=> diphosphate(3-) + AMP | intracellular | 2.4.2.7, 2.4.2.8 | APRT | -
GMP:diphosphate 5-phospho-alpha-D-ribosyltransferase | guanine + 5-phosphoribosyl diphosphate <=> diphosphate(3-) + GMP(3-) | intracellular | 2.4.2.22, 2.4.2.7, 2.4.2.8 | HPRT1 or LOC100480823 or APRT | -
Guanosine 5'-monophosphate phosphohydrolase | guanosine + phosphate <=> GMP(3-) + H2O | intracellular | 3.1.3.1, 3.1.3.2, 3.1.3.25, 3.1.3.31, 3.1.3.5, 3.1.3.6, 3.6.1.11 | NT5E or NT5C1A or NT5C1B or NT5M or NT5C3A or NT5C2 or NT5C3B or NT5C | -
Guanosine 3',5'-cyclic phosphate 5'-nucleotidohydrolase | H2O + 3',5'-cyclic GMP(1-) <=> H(+) + GMP(3-) | intracellular | 3.1.4.17, 3.1.4.35 | PDE6B or PDE1A or PDE6D or PDE11A or PDE10A or PDE4B or PDE9A or PDE7B or PDE7A or PDE6A or PDE4A or PDE4C or PDE1B or PDE1C or PDE2A or PDE6G or PDE6C or PDE8A or PDE6H or PDE3A or PDE5A or PDE3B | -
GTP diphosphohydrolase (diphosphate-forming) | H2O + GTP <=> H(+) + diphosphate(3-) + GMP(3-) | intracellular | 3.5.4.25, 3.6.1.19, 3.6.1.55, 3.6.1.8, 3.6.1.9 | ITPA | -
P1,P4-bis(5'-guanosyl)-tetraphosphate guanylylhydrolase | 2 H(+) + GMP(3-) + GTP <=> P(1),P(4)-bis(5'-guanosyl) tetraphosphate(4-) + H2O | intracellular | 3.6.1.17 | NUDT2 | -
guanosine-3',5'-bis(diphosphate) 3'-diphosphohydrolase | H(+) + guanosine 3',5'-bis(diphosphate) + H2O <=> diphosphate(3-) + GDP(2-) | intracellular | 3.1.7.2 | HDDC3 | -
GTP phosphohydrolase | H(+) + H2O + GTP <=> H(+) + GDP(2-) + phosphate | intracellular | 3.6.1.15, 3.6.1.3, 3.6.1.5, 3.6.5.-, 3.6.5.1, 3.6.5.2, 3.6.5.3, 3.6.5.4, 3.6.5.5, 3.6.5.6, 3.6.5.n1 | ENTPD8 or ENTPD3 or ENTPD1 | -
ATP:GDP phosphotransferase | H(+) + GTP + ADP <=> ATP + GDP(2-) | intracellular | 2.7.4.6, 2.7.4.8 | LOC100463597 or NME7 or NME6 or NME4 or NME5 or 100472106 or PKLR | -
GTP diphosphate-lyase (cyclizing; 3',5'-cyclic-GMP-forming) | diphosphate(3-) + 3',5'-cyclic GMP(1-) <=> GTP | intracellular | 4.6.1.1, 4.6.1.2 | GUCY1A2 or LOC100468070 or GUCY2C or GUCY2F or NPR2 or NPR1 or LOC100476540 or GUCY2D or GUCY1B1 or GUCY1A1 or ADCY7 or ADCY10 or LOC100468881 or ADCY3 or ADCY4 or ADCY1 or ADCY2 or ADCY8 or ADCY9 or ADCY5 | -
ATP:sulfate adenylyltransferase | H(+) + ATP + sulfate <=> diphosphate(3-) + adenosine 5'-phosphosulfate | intracellular | 2.7.7.4 | PAPSS1 or PAPSS2 | -
ATP:adenylylsulfate 3'-phosphotransferase | H(+) + 3'-phosphoadenosine-5'-phosphosulfate + ADP <=> adenosine 5'-phosphosulfate + ATP | intracellular | 2.7.1.25 | PAPSS1 or PAPSS2 or BPNT2 or BPNT1 | -
XTP pyrophosphohydrolase | H(+) + diphosphate(3-) + 5'-xanthylate(2-) <=> XTP(3-) + H2O | intracellular | 3.6.1.-, 3.6.1.19 | ITPA | -
P1,P4-Bis(5'-nucleosyl)-tetraphosphate nucleotidohydrolase | H2O + XppppX <=> H(+) + XTP(3-) + 5'-xanthylate(2-) | intracellular | 3.6.1.17 | NUDT2 | -
2'-Deoxyinosine-5'-triphosphate pyrophosphohydrolase | dITP + H2O <=> H(+) + diphosphate(3-) + dIMP | intracellular | 3.6.1.-, 3.6.1.19 | ITPA | -
dIDP + H2O <=> 2'-Deoxyinosine 5'-phosphate + Orthophosphate | dIDP + H2O <=> dIMP + phosphate | intracellular | 3.6.1.64 | NUDT16 | -
1-(5'-Phosphoribosyl)-5-amino-4-imidazolecarboxamide:pyrophosphate phosphoribosyltransferase | 5-phosphoribosyl diphosphate + 5-amino-4-imidazolecarboxyamide <=> diphosphate(3-) + 5-amino-1-(5-phospho-D-ribosyl)imidazole-4-carboxamide(2-) | intracellular | 2.4.2.7 | APRT | -
hypoxanthine:NAD+ oxidoreductase | H2O + hypoxanthine + NAD(+) <=> H(+) + NADH(2-) + 9H-xanthine | intracellular | 1.1.1.204, 1.17.1.4 | XDH | -
xanthine:NAD+ oxidoreductase | H(+) + NADH(2-) + 7,9-dihydro-1H-purine-2,6,8(3H)-trione <=> 9H-xanthine + H2O + NAD(+) | intracellular | 1.1.1.204, 1.17.1.4 | XDH | -
urate,NADH:oxygen oxidoreductase (5-hydroxyisourate forming) | H(+) + NADH(2-) + dioxygen + 7,9-dihydro-1H-purine-2,6,8(3H)-trione <=> 5-hydroxyisouric acid + H2O + NAD(+) | intracellular | 1.14.13.113 | LOC100470134 | -
Urate:oxygen oxidoreductase | H2O + dioxygen + 7,9-dihydro-1H-purine-2,6,8(3H)-trione <=> 5-hydroxyisouric acid + hydrogen peroxide | intracellular | 1.7.3.3 | LOC100470134 | -
5-hydroxyisourate amidohydrolase | H(+) + 5-hydroxy-2-oxo-4-ureido-2,5-dihydro-1H-imidazole-5-carboxylate <=> 5-hydroxyisouric acid + H2O | intracellular | 3.5.2.17 | LOC105240970 | -
Deoxyadenosine:orthophosphate ribosyltransferase | adenine + 2-deoxy-alpha-D-ribose 1-phosphate(2-) <=> 2'-deoxyadenosine + phosphate | intracellular | 2.4.2.1, 2.4.2.4 | PNP | -
ATP:deoxyadenosine 5'-phosphotransferase | H(+) + dAMP + ADP <=> ATP + 2'-deoxyadenosine | intracellular | 2.7.1.74, 2.7.1.76 | NT5E or NT5C1A or NT5C1B or NT5M or NT5C3A or NT5C2 or NT5C3B or NT5C | -
dGTP:pyruvate 2-O-phosphotransferase | pyruvate + dGTP(3-) <=> H(+) + dGDP + phosphoenolpyruvate | intracellular | 2.7.1.40 | 100472106 or PKLR or LOC100463597 or NME7 or NME6 or NME4 or NME5 | -
ATP:D-ribose-5-phosphate diphosphotransferase | H(+) + AMP + 5-phosphoribosyl diphosphate <=> ATP + D-ribose 5-phosphate | intracellular | 2.7.6.1 | PRPS1 or PRPS2 | -
D-Ribose 1,5-phosphomutase | alpha-D-ribose 1-phosphate(2-) <=> D-ribose 5-phosphate | intracellular | 5.4.2.2, 5.4.2.7 | PGM2 or PGM1 | -
ADP-ribose ribophosphohydrolase | H2O + ADP-D-ribose <=> 2 H(+) + AMP + D-ribose 5-phosphate | intracellular | 3.6.1.-, 3.6.1.13, 3.6.1.21, 3.6.1.53 | NUDT9 or NUDT5 or ADPRM | -
1-(5-Phosphoribosyl)-5-amino-4-carboxyimidazole:L-aspartate ligase (ADP-forming) | H(+) + (2S)-2-[5-amino-1-(5-O-phosphonato-beta-D-ribosyl)imidazole-4-carboxamido]succinate + ADP + phosphate <=> ATP + L-aspartate(1-) + 5-amino-1-(5-phosphonato-D-ribosyl)imidazole-4-carboxylate | intracellular | 6.3.2.6 | PAICS | -
ATP phosphohydrolase | H2O + ATP <=> H(+) + ADP + phosphate | intracellular | 3.6.3.6 | ENTPD8 or ENTPD3 or ENTPD1 or ENTPD2 or NTPCR | -
ATP:ADP phosphatransferase | ATP + ADP <=> ATP + ADP | intracellular | 2.4.2.12, 2.7.4.6, 3.6.4.10 | LOC100463597 or NME7 or NME6 or NME4 or NME5 or 100472106 or PKLR | -
ADP phosphohydrolase | H2O + ADP <=> H(+) + AMP + phosphate | intracellular | 3.1.3.1, 3.1.3.10, 3.1.3.2, 3.1.3.26, 3.1.3.31, 3.1.3.49, 3.1.3.8, 3.1.4.1, 3.1.4.16, 3.1.4.37, 3.6.1.1, 3.6.1.15, 3.6.1.18, 3.6.1.22, 3.6.1.42, 3.6.1.5, 3.6.1.53, 3.6.1.6, 3.6.1.9, 3.6.3.32, 3.6.4.2, 3.6.4.9 | ENTPD8 or ENTPD3 or ENTPD1 | -
ATP:AMP phosphotransferase | AMP + ATP <=> 2 ADP | intracellular | 2.7.4.3 | AK4 or LOC100474078 or AK5 or AK2 or AK1 or AK7 | -
ATP:adenosine 5'-phosphotransferase | H(+) + AMP + ADP <=> adenosine + ATP | intracellular | 2.7.1.20, 2.7.1.74 | ADK or DCK or NT5E or NT5C1A or NT5C1B or NT5M or NT5C3A or NT5C2 or NT5C3B or NT5C | -
Adenosine 5'-monophosphate phosphohydrolase | adenosine + phosphate <=> AMP + H2O | intracellular | 3.1.3.1, 3.1.3.2, 3.1.3.31, 3.1.3.5, 3.1.3.6, 3.6.1.11, 3.6.1.5, 3.6.1.9 | NT5E or NT5C1A or NT5C1B or NT5M or NT5C3A or NT5C2 or NT5C3B or NT5C or ADK or DCK | -
Adenosine:phosphate alpha-D-ribosyltransferase | adenosine + phosphate <=> adenine + alpha-D-ribose 1-phosphate(2-) | intracellular | 2.4.2.1, 2.4.2.28 | PNP | -
Adenosine ribohydrolase | H2O + adenosine <=> adenine + beta-D-ribose | intracellular | 3.2.2.1, 3.2.2.7, 3.2.2.8 | PNP | -
guanosine:phosphate alpha-D-ribosyltransferase | guanine + alpha-D-ribose 1-phosphate(2-) <=> guanosine + phosphate | intracellular | 2.4.2.1, 2.4.2.15 | PNP | -
Allantoate amidinohydrolase | H2O + allantoate <=> urea + (-)-ureidoglycolate | intracellular | 3.5.3.4 | ALLC | -
guanosine 3'-diphosphate 5'-triphosphate 5'-phosphohydrolase | 2 H(+) + guanosine 3',5'-bis(diphosphate) + phosphate <=> H(+) + guanosine 3'-diphosphate 5'-triphosphate + H2O | intracellular | 3.6.1.11, 3.6.1.40 | PRUNE1 | -
3'-phosphoadenylyl-sulfate sulfohydrolase | H2O + 3'-phosphoadenosine-5'-phosphosulfate <=> 2 H(+) + adenosine 3',5'-bisphosphate + sulfate | intracellular | 2.8.2.-, 3.6.1.9, 3.6.2.2 | ENPP3 or ENPP1 | -
P1,P4-bis(5'-adenosyl)-tetraphosphate adenylohydrolase | 2 H(+) + AMP + ATP <=> P(1),P(4)-bis(5'-adenosyl) tetraphosphate(4-) + H2O | intracellular | 3.6.1.17, 3.6.1.61 | NUDT2 | -
ATP:dIDP phosphotransferase | dIDP + ATP <=> dITP + ADP | intracellular | 2.7.4.6 | LOC100463597 or NME7 or NME6 or NME4 or NME5 | -
P1,P3-bis(5'-adenosyl)-triphosphate adenylohydrolase | H2O + P(1),P(3)-bis(5'-adenosyl) triphosphate(4-) <=> 2 H(+) + AMP + ADP | intracellular | 3.6.1.29 | FHIT | -
ATP:IDP phosphotransferase | H(+) + ATP + IDP <=> ITP(3-) + ADP | intracellular | 2.7.4.6 | LOC100463597 or NME7 or NME6 or NME4 or NME5 | -
ITP phosphohydrolase | H2O + ITP(3-) <=> H(+) + phosphate + IDP | intracellular | 3.1.3.2, 3.6.1.15, 3.6.1.28, 3.6.1.3, 3.6.1.5, 3.6.1.6, 3.6.1.9, 3.6.4.1, 3.6.4.13, 3.6.4.2, 3.6.4.8, 3.6.4.9, 3.6.5.3, 3.6.5.6 | ENTPD8 or ENTPD3 or ENTPD1 | -

Genes: 100472106, PKLR, LOC100463597, NME7, NME6, NME4, NME5, PRPS1, PRPS2, PGM2, PGM1, RRM2B, RRM1, RRM2, XDH, PPAT, GART, MTHFD1, ATIC, MTHFD1L, PAICS, PNPT1, PDE1A, PDE11A, PDE10A, PDE4B, PDE7B, PDE7A, PDE4A, PDE4C, PDE1B, PDE1C, PDE2A, PDE8A, PDE3A, PDE3B, ADCY7, ADCY10, LOC100468881, ADCY3, ADCY4, ADCY1, ADCY2, ADCY8, ADCY9, ADCY5, POLR3GL, POLR3G, POLR2A, POLR1A, POLR2H, POLR3K, POLR1F, POLR3F, POLR2C, POLR1D, POLR2F, POLR3D, POLR3A, POLR1C, POLR2D, POLR1E, POLR2I, POLR2E, POLR3H, POLR3B, POLR2K, POLR1H, POLR2J, POLR1B, POLR3E, POLR2G, POLR3C, POLR2B, POLD4, PRIM2, POLA1, POLD1, POLA2, POLE, POLD3, POLE2, PRIM1, POLD2, POLE3, POLE4, REV3L, POLG2, POLG, ENTPD8, ENTPD3, ENTPD1, ENTPD2, NTPCR, AK4, LOC100474078, AK5, AK2, AK1, AK7, ADSS1, ADSS2, AMPD1, AMPD2, AMPD3, NT5E, NT5C1A, NT5C1B, NT5M, NT5C3A, NT5C2, NT5C3B, NT5C, ADK, DCK, APRT, ADA, PNP, ENTPD5, ENTPD6, ENTPD4, LGALS3BP, LOC100477887, NUDT16, GMPR, GMPR2, IMPDH2, IMPDH1, GMPS, HPRT1, LOC100480823, GDA, ALLC, LOC100470134, LOC105240970, HDDC3, PRUNE1, DGUOK, GUCY1A2, LOC100468070, GUCY2C, GUCY2F, NPR2, NPR1, LOC100476540, GUCY2D, GUCY1B1, GUCY1A1, PDE6B, PDE6D, PDE9A, PDE6A, PDE6G, PDE6C, PDE6H, PDE5A, PAPSS1, PAPSS2, BPNT2, BPNT1, ENPP3, ENPP1, PFAS, ITPA, NUDT2, NUDT9, NUDT5, ADPRM, FHIT

Subsystem: Purine metabolism